2702.176 (emmamglass/bacterialvaginosis_interactions): Starch and sucrose metabolism
Organism: Gardnerella vaginalis
13 reactions and 16 genes.
The model file names no subsystems; reactions are grouped by the subsystem or pathway that their identifiers have in BiGG, VMH, KEGG or MetaCyc, so a group may be only a fragment of its pathway.
Identifiers like ppac:PAP_09225 are KEGG genes, often of other species, which seem to stand in for this genome's matching genes.

1. 1,4-alpha-D-Glucan:orthophosphate alpha-D-glucosyltransferase (rxn31426_c), EC 2.4.1.1
   Glucose-1-phosphate + Amylose <-> Phosphate + Starch  (cytosol)
   Genes: ppac:PAP_09225 or gvg:HMPREF0421_21288 or gvg:HMPREF0421_20237 or gvg:HMPREF0421_21227 or gvh:HMPREF9231_0024 or gvh:HMPREF9231_1311

2. beta-D-Glucose 1-phosphate 1,6-phosphomutase (rxn01967_c), EC 5.4.2.6
   beta-D-Glucose 1-phosphate <-> beta-D-Glucose 6-phosphate  (cytosol)
   Genes: gvg:HMPREF0421_21248 or aarg:Aargi30884_05980

3. Isomaltose 6-alpha-D-glucanohydrolase (rxn15233_c), EC 3.2.1.10
   Brachiose + H2O <-> beta-D-Glucose + ALPHA-D-GLUCOSE  (cytosol)
   Genes: gvg:HMPREF0421_20204

4. Cellobiose Glucohydrolase (rxn33580_c), EC 3.2.1.21
   CELB + H2O <-> 2 beta-D-Glucose  (cytosol)
   Genes: noa:BKM31_32915 or now:GBF35_11770

5. 1,4-beta-D-Glucan glucohydrolase (rxn15522_c), EC 3.2.1.74
   H2O + Cellohexaose <-> Cellopentaose + beta-D-Glucose  (cytosol)

6. 1,4-beta-D-Glucan glucohydrolase (rxn02696_c), EC 3.2.1.74
   Cellopentaose + H2O <-> D-Glucose + Cellotetraose  (cytosol)

7. D-Glucoside glucohydrolase (rxn06403_c), EC 3.2.1.21
   D-Glucoside + H2O <-> ROH + D-Glucose  (cytosol)
   Genes: noa:BKM31_32915 or now:GBF35_11770

8. Maltose:phosphate 1-beta-D-glucosyltransferase (rxn15222_c), EC 2.4.1.8
   beta-D-Glucose 1-phosphate + ALPHA-D-GLUCOSE -> Maltose + Phosphate  (cytosol)
   Genes: cale:FDN13_04460

9. Maltose alpha-D-glucosylmutase (rxn15226_c), EC 5.4.99.16
   Maltose <-> TRHL  (cytosol)
   Genes: gvg:HMPREF0421_20243

10. maltose glucohydrolase (rxn32595_c), EC 3.2.1.20
   H2O + Maltose <-> 2 ALPHA-D-GLUCOSE  (cytosol)
   Genes: bfr:BF1397 or ane:AN27039_2097

11. R06088 (rxn28256_c), EC 3.2.1.20, 3.2.1.26, 3.2.1.48
   H2O + Sucrose <-> ALPHA-D-GLUCOSE + FRUCTOSE  (cytosol)
   Genes: bfr:BF1397 or ane:AN27039_2097

12. 1,4-beta-D-Glucan glucohydrolase (rxn15521_c), EC 3.2.1.74
   Celloheptaose + H2O <-> Cellohexaose + ALPHA-D-GLUCOSE  (cytosol)

13. Hexokinase (rxn38344_c), EC 2.7.1.1, 2.7.1.4
   FRUCTOSE + ATP <-> ADP + H+ + 6-O-phosphonato-beta-D-fructofuranose  (cytosol)
   Genes: gvh:HMPREF9231_0350